Pathway: Arginine and proline metabolism - Staphylococcus aureus M1 (MRSA)
KEGG pathway saum00330
Organism: Staphylococcus aureus M1 (MRSA) (Prokaryotes > Bacteria > Bacilli > Staphylococcus)
Genes are placed on KEGG's reference pathway by orthology. The organism may not use every step.
Class: Metabolism > Amino acid metabolism

[Proline metabolism (module M00972, complete in this genome)]
(1) L-Ornithine <=> L-Glutamate 5-semialdehyde. L-Ornithine + 2-Oxoglutarate <=> L-Glutamate 5-semialdehyde + L-Glutamate (R00667, EC 2.6.1.13). Catalysed by ornithine--oxo-acid transaminase: BN843_1900, BN843_8620.
(2) L-Glutamate 5-semialdehyde <=> (S)-1-Pyrroline-5-carboxylate. L-Glutamate 5-semialdehyde <=> (S)-1-Pyrroline-5-carboxylate + H2O (R03314). Non-enzymatic.
(3) (S)-1-Pyrroline-5-carboxylate <=> L-Proline. L-Proline + NAD+ <=> (S)-1-Pyrroline-5-carboxylate + NADH + H+ (R01248, EC 1.5.1.2). Catalysed by pyrroline-5-carboxylate reductase: BN843_15080. Alternatively: L-Proline + NADP+ <=> (S)-1-Pyrroline-5-carboxylate + NADPH + H+ (R01251, EC 1.5.1.2). Catalysed by pyrroline-5-carboxylate reductase: BN843_15080.
(4) L-Proline => (S)-1-Pyrroline-5-carboxylate. L-Proline + Quinone <=> (S)-1-Pyrroline-5-carboxylate + Hydroquinone (R01253, EC 1.5.5.2). Catalysed by proline dehydrogenase: BN843_17690.

[Further reactions]
- N4-Acetylaminobutanal => 4-Acetamidobutanoate. N4-Acetylaminobutanal + NAD+ + H2O <=> 4-Acetamidobutanoate + NADH + H+ (R05050, EC 1.2.1.3). Catalysed by aldehyde dehydrogenase (NAD+): BN843_1730, BN843_21590.
- L-Glutamate 5-semialdehyde => L-Glutamate. L-Glutamate 5-semialdehyde + NADP+ + H2O <=> L-Glutamate + NADPH + H+ (R13148, EC 1.2.1.88). Catalysed by 1-pyrroline-5-carboxylate dehydrogenase: BN843_25910.
- L-Arginine => L-Ornithine. L-Arginine + H2O <=> L-Ornithine + Urea (R00551, EC 3.5.3.1). Catalysed by arginase: BN843_21980.
- N(omega)-Hydroxyarginine => Nitric oxide. 2 N(omega)-Hydroxyarginine + Reduced flavodoxin + 2 Oxygen <=> 2 L-Citrulline + 2 Nitric oxide + Oxidized flavodoxin + 2 H2O (R11713, EC 1.14.14.47). Catalysed by nitric-oxide synthase, bacterial: BN843_19540.
- L-Arginine => N(omega)-Hydroxyarginine. 2 L-Arginine + 2 Reduced flavodoxin + 2 Oxygen <=> 2 N(omega)-Hydroxyarginine + 2 Oxidized flavodoxin + 2 H2O (R11712, EC 1.14.14.47). Catalysed by nitric-oxide synthase, bacterial: BN843_19540.
- 4-Aminobutyraldehyde => 4-Aminobutanoate. 4-Aminobutyraldehyde + NADP+ + H2O <=> 4-Aminobutanoate + NADPH + H+ (R01986, EC 1.2.1.3). Catalysed by aldehyde dehydrogenase (NAD+): BN843_1730, BN843_21590.
- 4-Aminobutyraldehyde => 4-Aminobutanoate. 4-Aminobutyraldehyde + NAD+ + H2O <=> 4-Aminobutanoate + NADH + H+ (R02549, EC 1.2.1.3). Catalysed by aldehyde dehydrogenase (NAD+): BN843_1730, BN843_21590.
- Putrescine => N-Acetylputrescine. Acetyl-CoA + Putrescine <=> CoA + N-Acetylputrescine (R01154, EC 2.3.1.57). Catalysed by diamine N-acetyltransferase: BN843_280.
- L-Glutamate 5-semialdehyde => L-Glutamate. L-Glutamate 5-semialdehyde + NAD+ + H2O <=> L-Glutamate + NADH + H+ (R00245, EC 1.2.1.88). Catalysed by 1-pyrroline-5-carboxylate dehydrogenase: BN843_25910.
- (S)-1-Pyrroline-5-carboxylate => L-Glutamate. (S)-1-Pyrroline-5-carboxylate + NAD+ + 2 H2O <=> L-Glutamate + NADH + H+ (R00707, EC 1.2.1.88). Catalysed by 1-pyrroline-5-carboxylate dehydrogenase: BN843_25910.
- L-1-Pyrroline-3-hydroxy-5-carboxylate => Hydroxyproline. Hydroxyproline + NAD+ <=> L-1-Pyrroline-3-hydroxy-5-carboxylate + NADH + H+ (R03291, EC 1.5.1.2). Catalysed by pyrroline-5-carboxylate reductase: BN843_15080.
- L-1-Pyrroline-3-hydroxy-5-carboxylate => Hydroxyproline. Hydroxyproline + NADP+ <=> L-1-Pyrroline-3-hydroxy-5-carboxylate + NADPH + H+ (R03293, EC 1.5.1.2). Catalysed by pyrroline-5-carboxylate reductase: BN843_15080.
- L-4-Hydroxyglutamate semialdehyde => L-erythro-4-Hydroxyglutamate. L-erythro-4-Hydroxyglutamate + NADH + H+ <=> L-4-Hydroxyglutamate semialdehyde + NAD+ + H2O (R05051, EC 1.2.1.88). Catalysed by 1-pyrroline-5-carboxylate dehydrogenase: BN843_25910.
- L-erythro-4-Hydroxyglutamate => (4R)-4-Hydroxy-2-oxoglutarate. D-Aspartate + (4R)-4-Hydroxy-2-oxoglutarate <=> Oxaloacetate + L-erythro-4-Hydroxyglutamate (R05053, EC 2.6.1.21). Catalysed by D-alanine transaminase: BN843_17530.
- L-1-Pyrroline-3-hydroxy-5-carboxylate => L-erythro-4-Hydroxyglutamate. L-1-Pyrroline-3-hydroxy-5-carboxylate + NAD+ + 2 H2O <=> L-erythro-4-Hydroxyglutamate + NADH + H+ (R04444, EC 1.2.1.88). Catalysed by 1-pyrroline-5-carboxylate dehydrogenase: BN843_25910.
- L-1-Pyrroline-3-hydroxy-5-carboxylate => L-erythro-4-Hydroxyglutamate. L-1-Pyrroline-3-hydroxy-5-carboxylate + NADP+ + 2 H2O <=> L-erythro-4-Hydroxyglutamate + NADPH + H+ (R04445, EC 1.2.1.88). Catalysed by 1-pyrroline-5-carboxylate dehydrogenase: BN843_25910.

[Modules complete in this genome]
- Proline degradation, proline => glutamate (M00970)
- Proline metabolism (M00972)
